# Cardiolipin Biosynthesis CL(13:0/a-13:0/a-13:0/20:0) (SMP0196196)

Organism: Homo sapiens
Category: Metabolite Pathway / Metabolic

## Summary
Cardiolipin (CL) is an important component of the inner mitochondrial membrane where it constitutes about 20% of the total lipid composition. It is essential for the optimal function of numerous enzymes that are involved in mitochondrial energy metabolism (Wikipedia). Cardiolipin biosynthesis occurs mainly in the mitochondria, but there also exists an alternative synthesis route for CDP-diacylglycerol that takes place in the endoplasmic reticulum. This second route may supplement this pathway. All membrane-localized enzymes are coloured dark green in the image. First, dihydroxyacetone phosphate (or glycerone phosphate) from glycolysis is used by the cytosolic enzyme glycerol-3-phosphate dehydrogenase [NAD(+)] to synthesize sn-glycerol 3-phosphate. Second, the mitochondrial outer membrane enzyme glycerol-3-phosphate acyltransferase esterifies an acyl-group to the sn-1 position of sn-glycerol 3-phosphate to form 1-acyl-sn-glycerol 3-phosphate (lysophosphatidic acid or LPA). Third, the enzyme 1-acyl-sn-glycerol-3-phosphate acyltransferase converts LPA into phosphatidic acid (PA or 1,2-diacyl-sn-glycerol 3-phosphate) by esterifying an acyl-group to the sn-2 position of the glycerol backbone. PA is then transferred to the inner mitochondrial membrane to continue cardiolipin synthesis. Fourth, magnesium-dependent phosphatidate cytidylyltransferase catalyzes the conversion of PA into CDP-diacylglycerol. Fifth, CDP-diacylglycerol--glycerol-3-phosphate 3-phosphatidyltransferase synthesizes phosphatidylglycerophosphate (PGP). Sixth, phosphatidylglycerophosphatase and protein-tyrosine phosphatase dephosphorylates PGP to form phosphatidylglycerol (PG). Last, cardiolipin synthase catalyzes the synthesis of cardiolipin by transferring a phosphatidyl group from a second CDP-diacylglycerol to PG. It requires a divalent metal cation cofactor.

## Reactions among these elements
1. Dihydroxyacetone phosphate + NADH => Glycerol 3-phosphate + NAD; enzyme: Glycerol-3-phosphate dehydrogenase [NAD(+)], cytoplasmic (GPD1)

## Proteins
Glycerol-3-phosphate dehydrogenase [NAD(+)], cytoplasmic (GPD1, P21695); 1-Acyl-sn-glycerol-3-phosphate acyltransferase epsilon (AGPAT5, Q9NUQ2); Phosphatidate cytidylyltransferase 2 (CDS2, O95674); CDP-diacylglycerol--glycerol-3-phosphate 3-phosphatidyltransferase, mitochondrial (PGS1, Q32NB8); Phosphatidylglycerophosphatase and protein-tyrosine phosphatase 1 (PTPMT1, Q8WUK0); Cardiolipin synthase (CRLS1, Q9UJA2); Glycerol-3-phosphate acyltransferase

## Genes in the diagram
GPAM

## Metabolites
Anteisotridecanoyl-CoA; Coenzyme A; Cytidine monophosphate; Cytidine triphosphate; Dihydroxyacetone phosphate; Glycerol 3-phosphate; Hydrogen Ion; NAD; NADH; PG(16:0/16:0); Phosphate; Pyrophosphate; Tridecanoyl-CoA; Water

## References
PMID 16678169, PMID 21173190, PMID 22409430, PMID 18238778, PMID 16460752, PMID 24549054, PMID 7772607, PMID 14702039, PMID 17974005